# Metabolic pathways - Helicobacter pylori Shi112 (part 1 of 4)
KEGG pathway hhp01100
Organism: Helicobacter pylori Shi112 (Prokaryotes > Bacteria > Campylobacterota > Helicobacter)
Derived from the reference map by orthology, which does not show that the pathway is active here.
Class: Pathway map

Fatty acid biosynthesis, elongation (module M00083, complete in this genome):
1) Acetyl-[acyl-carrier protein] + Malonyl-[acyl-carrier protein] <=> Acetoacetyl-[acp]. Acetyl-[acyl-carrier protein] + Malonyl-[acyl-carrier protein] <=> Acetoacetyl-[acp] + CO2 + Acyl-carrier protein (R04355, EC 2.3.1.179). Catalysed by 3-oxoacyl-[acyl-carrier-protein] synthase II: HPSH112_04235.
2) Acetoacetyl-[acp] <=> (3R)-3-Hydroxybutanoyl-[acyl-carrier protein]. (3R)-3-Hydroxybutanoyl-[acyl-carrier protein] + NADP+ <=> Acetoacetyl-[acp] + NADPH + H+ (R04533, EC 1.1.1.100). Catalysed by 3-oxoacyl-[acyl-carrier protein] reductase: fabG (HPSH112_04225).
3) (3R)-3-Hydroxybutanoyl-[acyl-carrier protein] <=> But-2-enoyl-[acyl-carrier protein]. (3R)-3-Hydroxybutanoyl-[acyl-carrier protein] <=> But-2-enoyl-[acyl-carrier protein] + H2O (R04428, EC 4.2.1.59). Catalysed by 3-hydroxyacyl-[acyl-carrier-protein] dehydratase: fabZ (HPSH112_06900).
4) But-2-enoyl-[acyl-carrier protein] <=> Butyryl-[acp]. Butyryl-[acp] + NAD+ <=> But-2-enoyl-[acyl-carrier protein] + NADH + H+ (R04429, EC 1.3.1.9). Catalysed by enoyl-[acyl-carrier protein] reductase I: HPSH112_00960. Alternatively: Butyryl-[acp] + NADP+ <=> But-2-enoyl-[acyl-carrier protein] + NADPH + H+ (R04430, EC 1.3.1.10). Catalysed by enoyl-[acyl-carrier protein] reductase I: HPSH112_00960.
5) Butyryl-[acp] + Malonyl-[acyl-carrier protein] <=> 3-Oxohexanoyl-[acp]. Butyryl-[acp] + Malonyl-[acyl-carrier protein] <=> 3-Oxohexanoyl-[acp] + CO2 + Acyl-carrier protein (R04952, EC 2.3.1.179). Catalysed by 3-oxoacyl-[acyl-carrier-protein] synthase II: HPSH112_04235.
6) 3-Oxohexanoyl-[acp] <=> (3R)-3-Hydroxyhexanoyl-[acyl-carrier protein]. (3R)-3-Hydroxyhexanoyl-[acyl-carrier protein] + NADP+ <=> 3-Oxohexanoyl-[acp] + NADPH + H+ (R04953, EC 1.1.1.100). Catalysed by 3-oxoacyl-[acyl-carrier protein] reductase: fabG.
7) (3R)-3-Hydroxyhexanoyl-[acyl-carrier protein] <=> trans-Hex-2-enoyl-[acp]. (3R)-3-Hydroxyhexanoyl-[acyl-carrier protein] <=> trans-Hex-2-enoyl-[acp] + H2O (R04954, EC 4.2.1.59). Catalysed by 3-hydroxyacyl-[acyl-carrier-protein] dehydratase: fabZ.
8) trans-Hex-2-enoyl-[acp] <=> Hexanoyl-[acp]. Hexanoyl-[acp] + NAD+ <=> trans-Hex-2-enoyl-[acp] + NADH + H+ (R04955, EC 1.3.1.9). Catalysed by enoyl-[acyl-carrier protein] reductase I: HPSH112_00960. Alternatively: Hexanoyl-[acp] + NADP+ <=> trans-Hex-2-enoyl-[acp] + NADPH + H+ (R04956, EC 1.3.1.10). Catalysed by enoyl-[acyl-carrier protein] reductase I: HPSH112_00960.
9) Hexanoyl-[acp] + Malonyl-[acyl-carrier protein] <=> 3-Oxooctanoyl-[acp]. Hexanoyl-[acp] + Malonyl-[acyl-carrier protein] <=> 3-Oxooctanoyl-[acp] + CO2 + Acyl-carrier protein (R04957, EC 2.3.1.179). Catalysed by 3-oxoacyl-[acyl-carrier-protein] synthase II: HPSH112_04235.
10) 3-Oxooctanoyl-[acp] <=> (3R)-3-Hydroxyoctanoyl-[acyl-carrier protein]. (3R)-3-Hydroxyoctanoyl-[acyl-carrier protein] + NADP+ <=> 3-Oxooctanoyl-[acp] + NADPH + H+ (R04536, EC 1.1.1.100). Catalysed by 3-oxoacyl-[acyl-carrier protein] reductase: fabG.
11) (3R)-3-Hydroxyoctanoyl-[acyl-carrier protein] <=> trans-Oct-2-enoyl-[acp]. (3R)-3-Hydroxyoctanoyl-[acyl-carrier protein] <=> trans-Oct-2-enoyl-[acp] + H2O (R04537, EC 4.2.1.59). Catalysed by 3-hydroxyacyl-[acyl-carrier-protein] dehydratase: fabZ.
12) trans-Oct-2-enoyl-[acp] <=> Octanoyl-[acp]. Octanoyl-[acp] + NAD+ <=> trans-Oct-2-enoyl-[acp] + NADH + H+ (R04958, EC 1.3.1.9). Catalysed by enoyl-[acyl-carrier protein] reductase I: HPSH112_00960. Alternatively: Octanoyl-[acp] + NADP+ <=> trans-Oct-2-enoyl-[acp] + NADPH + H+ (R04959, EC 1.3.1.10). Catalysed by enoyl-[acyl-carrier protein] reductase I: HPSH112_00960.
13) Octanoyl-[acp] + Malonyl-[acyl-carrier protein] <=> 3-Oxodecanoyl-[acp]. Octanoyl-[acp] + Malonyl-[acyl-carrier protein] <=> 3-Oxodecanoyl-[acp] + CO2 + Acyl-carrier protein (R04960, EC 2.3.1.179). Catalysed by 3-oxoacyl-[acyl-carrier-protein] synthase II: HPSH112_04235.
14) 3-Oxodecanoyl-[acp] <=> (3R)-3-Hydroxydecanoyl-[acyl-carrier protein]. (3R)-3-Hydroxydecanoyl-[acyl-carrier protein] + NADP+ <=> 3-Oxodecanoyl-[acp] + NADPH (R04534, EC 1.1.1.100). Catalysed by 3-oxoacyl-[acyl-carrier protein] reductase: fabG.
15) (3R)-3-Hydroxydecanoyl-[acyl-carrier protein] <=> trans-Dec-2-enoyl-[acp]. (3R)-3-Hydroxydecanoyl-[acyl-carrier protein] <=> trans-Dec-2-enoyl-[acp] + H2O (R04535, EC 4.2.1.59). Catalysed by 3-hydroxyacyl-[acyl-carrier-protein] dehydratase: fabZ.
16) trans-Dec-2-enoyl-[acp] <=> Decanoyl-[acp]. Decanoyl-[acp] + NAD+ <=> trans-Dec-2-enoyl-[acp] + NADH + H+ (R04961, EC 1.3.1.9). Catalysed by enoyl-[acyl-carrier protein] reductase I: HPSH112_00960. Alternatively: Decanoyl-[acp] + NADP+ <=> trans-Dec-2-enoyl-[acp] + NADPH + H+ (R04962, EC 1.3.1.10). Catalysed by enoyl-[acyl-carrier protein] reductase I: HPSH112_00960.
17) Decanoyl-[acp] + Malonyl-[acyl-carrier protein] <=> 3-Oxododecanoyl-[acp]. Decanoyl-[acp] + Malonyl-[acyl-carrier protein] <=> 3-Oxododecanoyl-[acp] + CO2 + Acyl-carrier protein (R04963, EC 2.3.1.179). Catalysed by 3-oxoacyl-[acyl-carrier-protein] synthase II: HPSH112_04235.
18) 3-Oxododecanoyl-[acp] <=> (3R)-3-Hydroxydodecanoyl-[acyl-carrier protein]. (3R)-3-Hydroxydodecanoyl-[acyl-carrier protein] + NADP+ <=> 3-Oxododecanoyl-[acp] + NADPH + H+ (R04964, EC 1.1.1.100). Catalysed by 3-oxoacyl-[acyl-carrier protein] reductase: fabG.
19) (3R)-3-Hydroxydodecanoyl-[acyl-carrier protein] <=> trans-Dodec-2-enoyl-[acp]. (3R)-3-Hydroxydodecanoyl-[acyl-carrier protein] <=> trans-Dodec-2-enoyl-[acp] + H2O (R04965, EC 4.2.1.59). Catalysed by 3-hydroxyacyl-[acyl-carrier-protein] dehydratase: fabZ.
20) trans-Dodec-2-enoyl-[acp] <=> Dodecanoyl-[acyl-carrier protein]. Dodecanoyl-[acyl-carrier protein] + NAD+ <=> trans-Dodec-2-enoyl-[acp] + NADH + H+ (R04724, EC 1.3.1.9). Catalysed by enoyl-[acyl-carrier protein] reductase I: HPSH112_00960. Alternatively: Dodecanoyl-[acyl-carrier protein] + NADP+ <=> trans-Dodec-2-enoyl-[acp] + NADPH + H+ (R04725, EC 1.3.1.10). Catalysed by enoyl-[acyl-carrier protein] reductase I: HPSH112_00960.
21) Dodecanoyl-[acyl-carrier protein] + Malonyl-[acyl-carrier protein] <=> 3-Oxotetradecanoyl-[acp]. Dodecanoyl-[acyl-carrier protein] + Malonyl-[acyl-carrier protein] <=> 3-Oxotetradecanoyl-[acp] + CO2 + Acyl-carrier protein (R04726, EC 2.3.1.179). Catalysed by 3-oxoacyl-[acyl-carrier-protein] synthase II: HPSH112_04235.
22) 3-Oxotetradecanoyl-[acp] <=> (3R)-3-Hydroxytetradecanoyl-[acyl-carrier protein]. (3R)-3-Hydroxytetradecanoyl-[acyl-carrier protein] + NADP+ <=> 3-Oxotetradecanoyl-[acp] + NADPH + H+ (R04566, EC 1.1.1.100). Catalysed by 3-oxoacyl-[acyl-carrier protein] reductase: fabG.
23) (3R)-3-Hydroxytetradecanoyl-[acyl-carrier protein] <=> trans-Tetradec-2-enoyl-[acp]. (3R)-3-Hydroxytetradecanoyl-[acyl-carrier protein] <=> trans-Tetradec-2-enoyl-[acp] + H2O (R04568, EC 4.2.1.59). Catalysed by 3-hydroxyacyl-[acyl-carrier-protein] dehydratase: fabZ.
24) trans-Tetradec-2-enoyl-[acp] <=> Tetradecanoyl-[acp]. Tetradecanoyl-[acp] + NAD+ <=> trans-Tetradec-2-enoyl-[acp] + NADH + H+ (R04966, EC 1.3.1.9). Catalysed by enoyl-[acyl-carrier protein] reductase I: HPSH112_00960. Alternatively: Tetradecanoyl-[acp] + NADP+ <=> trans-Tetradec-2-enoyl-[acp] + NADPH + H+ (R04967, EC 1.3.1.10). Catalysed by enoyl-[acyl-carrier protein] reductase I: HPSH112_00960.
25) Tetradecanoyl-[acp] + Malonyl-[acyl-carrier protein] <=> 3-Oxohexadecanoyl-[acp]. Tetradecanoyl-[acp] + Malonyl-[acyl-carrier protein] <=> 3-Oxohexadecanoyl-[acp] + CO2 + Acyl-carrier protein (R04968, EC 2.3.1.179). Catalysed by 3-oxoacyl-[acyl-carrier-protein] synthase II: HPSH112_04235.
26) 3-Oxohexadecanoyl-[acp] <=> (3R)-3-Hydroxypalmitoyl-[acyl-carrier protein]. (3R)-3-Hydroxypalmitoyl-[acyl-carrier protein] + NADP+ <=> 3-Oxohexadecanoyl-[acp] + NADPH + H+ (R04543, EC 1.1.1.100). Catalysed by 3-oxoacyl-[acyl-carrier protein] reductase: fabG.
27) (3R)-3-Hydroxypalmitoyl-[acyl-carrier protein] <=> trans-Hexadec-2-enoyl-[acp]. (3R)-3-Hydroxypalmitoyl-[acyl-carrier protein] <=> trans-Hexadec-2-enoyl-[acp] + H2O (R04544, EC 4.2.1.59). Catalysed by 3-hydroxyacyl-[acyl-carrier-protein] dehydratase: fabZ.
28) trans-Hexadec-2-enoyl-[acp] <=> Hexadecanoyl-[acp]. Hexadecanoyl-[acp] + NAD+ <=> trans-Hexadec-2-enoyl-[acp] + NADH + H+ (R04969, EC 1.3.1.9). Catalysed by enoyl-[acyl-carrier protein] reductase I: HPSH112_00960. Alternatively: Hexadecanoyl-[acp] + NADP+ <=> trans-Hexadec-2-enoyl-[acp] + NADPH + H+ (R04970, EC 1.3.1.10). Catalysed by enoyl-[acyl-carrier protein] reductase I: HPSH112_00960.

Heme biosynthesis, plants and bacteria, glutamate => heme (module M00121, complete in this genome):
1) L-Glutamate <=> L-Glutamyl-tRNA(Glu). tRNA(Glu) + L-Glutamate + ATP <=> L-Glutamyl-tRNA(Glu) + Diphosphate + AMP (R05578, EC 6.1.1.17, 6.1.1.24). Catalysed by glutamyl-tRNA synthetase: gltX (HPSH112_02545); nondiscriminating glutamyl-tRNA synthetase: HPSH112_03800.
2) L-Glutamyl-tRNA(Glu) <=> (S)-4-Amino-5-oxopentanoate. L-Glutamyl-tRNA(Glu) + NADPH + H+ <=> (S)-4-Amino-5-oxopentanoate + tRNA(Glu) + NADP+ (R04109, EC 1.2.1.70). Catalysed by glutamyl-tRNA reductase: hemA (HPSH112_01495).
3) (S)-4-Amino-5-oxopentanoate <=> 5-Aminolevulinate. 5-Aminolevulinate <=> (S)-4-Amino-5-oxopentanoate (R02272, EC 5.4.3.8). Catalysed by glutamate-1-semialdehyde 2,1-aminomutase: HPSH112_01830.
4) 5-Aminolevulinate <=> Porphobilinogen. 2 5-Aminolevulinate <=> Porphobilinogen + 2 H2O (R00036, EC 4.2.1.24). Catalysed by porphobilinogen synthase: HPSH112_00800.
5) Porphobilinogen <=> Hydroxymethylbilane. 4 Porphobilinogen + H2O <=> Hydroxymethylbilane + 4 Ammonia (R00084, EC 2.5.1.61). Catalysed by hydroxymethylbilane synthase: hemC (HPSH112_01485).
6) Hydroxymethylbilane <=> Uroporphyrinogen III. Hydroxymethylbilane <=> Uroporphyrinogen III + H2O (R03165, EC 4.2.1.75). Catalysed by uroporphyrinogen-III synthase: hemD (HPSH112_06095).
7) Uroporphyrinogen III <=> Coproporphyrinogen III. Uroporphyrinogen III <=> Coproporphyrinogen III + 4 CO2 (R03197, EC 4.1.1.37). Catalysed by uroporphyrinogen decarboxylase: hemE (HPSH112_03995).
8) Coproporphyrinogen III <=> Protoporphyrinogen IX. Coproporphyrinogen III + 2 S-Adenosyl-L-methionine <=> Protoporphyrinogen IX + 2 CO2 + 2 L-Methionine + 2 5'-Deoxyadenosine (R06895, EC 1.3.98.3). Catalysed by oxygen-independent coproporphyrinogen III oxidase: HPSH112_03685.
9) Protoporphyrinogen IX <=> Protoporphyrin. Protoporphyrinogen IX + 3 Acceptor <=> Protoporphyrin + 3 Reduced acceptor (R12605, EC 1.3.99.-). Catalysed by protoporphyrinogen IX oxidase: HPSH112_07515.
10) Protoporphyrin <=> Heme. Protoporphyrin + Fe2+ <=> Heme + 2 H+ (R00310, EC 4.98.1.1). Catalysed by protoporphyrin/coproporphyrin ferrochelatase: hemH (HPSH112_05345).

Deoxyribonucleotide biosynthesis, ADP/GDP/CDP/UDP => dATP/dGTP/dCTP/dUTP (module M00053, complete in this genome):
1) ADP <=> dADP. dADP + Thioredoxin disulfide + H2O <=> Thioredoxin + ADP (R02017, EC 1.17.4.1). Catalysed by ribonucleoside-diphosphate reductase alpha chain: HPSH112_03615; ribonucleoside-diphosphate reductase beta chain: nrdF (HPSH112_05390).
2) dADP <=> dATP. ATP + dADP <=> ADP + dATP (R01137, EC 2.7.4.6). Catalysed by nucleoside-diphosphate kinase: ndk (HPSH112_01040).
3) New starting compound: GDP <=> dGDP. dGDP + Thioredoxin disulfide + H2O <=> GDP + Thioredoxin (R02019, EC 1.17.4.1). Catalysed by ribonucleoside-diphosphate reductase alpha chain: HPSH112_03615; ribonucleoside-diphosphate reductase beta chain: nrdF.
4) dGDP <=> dGTP. ATP + dGDP <=> ADP + dGTP (R01857, EC 2.7.4.6). Catalysed by nucleoside-diphosphate kinase: ndk.
5) New starting compound: CDP <=> dCDP. dCDP + Thioredoxin disulfide + H2O <=> Thioredoxin + CDP (R02024, EC 1.17.4.1). Catalysed by ribonucleoside-diphosphate reductase alpha chain: HPSH112_03615; ribonucleoside-diphosphate reductase beta chain: nrdF.
6) dCDP <=> dCTP. ATP + dCDP <=> ADP + dCTP (R02326, EC 2.7.4.6). Catalysed by nucleoside-diphosphate kinase: ndk.
7) New starting compound: UDP <=> dUDP. dUDP + Thioredoxin disulfide + H2O <=> Thioredoxin + UDP (R02018, EC 1.17.4.1). Catalysed by ribonucleoside-diphosphate reductase alpha chain: HPSH112_03615; ribonucleoside-diphosphate reductase beta chain: nrdF.
8) dUDP <=> dUTP. ATP + dUDP <=> ADP + dUTP (R02331, EC 2.7.4.6). Catalysed by nucleoside-diphosphate kinase: ndk.

PreQ1 biosynthesis, GTP => 7-Aminomethyl-7-deazaguanine (module M00988, complete in this genome):
1) GTP <=> Formamidopyrimidine nucleoside triphosphate. GTP + H2O <=> Formamidopyrimidine nucleoside triphosphate (R00428, EC 3.5.4.16). Catalysed by GTP cyclohydrolase IA: folE (HPSH112_04820); GTP cyclohydrolase I: HPSH112_04975.
2) Formamidopyrimidine nucleoside triphosphate <=> 2,5-Diaminopyrimidine nucleoside triphosphate. Formamidopyrimidine nucleoside triphosphate + H2O <=> 2,5-Diaminopyrimidine nucleoside triphosphate + Formate (R05046, EC 3.5.4.16). Catalysed by GTP cyclohydrolase IA: folE; GTP cyclohydrolase I: HPSH112_04975.
3) 2,5-Diaminopyrimidine nucleoside triphosphate <=> 2,5-Diamino-6-(5'-triphosphoryl-3',4'-trihydroxy-2'-oxopentyl)-amino-4-oxopyrimidine (R05048, EC 3.5.4.16). Catalysed by GTP cyclohydrolase IA: folE; GTP cyclohydrolase I: HPSH112_04975.
4) 2,5-Diamino-6-(5'-triphosphoryl-3',4'-trihydroxy-2'-oxopentyl)-amino-4-oxopyrimidine <=> 7,8-Dihydroneopterin 3'-triphosphate. 7,8-Dihydroneopterin 3'-triphosphate + H2O <=> 2,5-Diamino-6-(5'-triphosphoryl-3',4'-trihydroxy-2'-oxopentyl)-amino-4-oxopyrimidine (R04639, EC 3.5.4.16). Catalysed by GTP cyclohydrolase IA: folE; GTP cyclohydrolase I: HPSH112_04975.
5) 7,8-Dihydroneopterin 3'-triphosphate <=> 6-Carboxy-5,6,7,8-tetrahydropterin. 7,8-Dihydroneopterin 3'-triphosphate + H2O <=> 6-Carboxy-5,6,7,8-tetrahydropterin + Acetaldehyde + Triphosphate (R09959, EC 4.1.2.50). Catalysed by 6-pyruvoyltetrahydropterin/6-carboxytetrahydropterin synthase: HPSH112_04840.
6) 6-Carboxy-5,6,7,8-tetrahydropterin <=> 7-Carboxy-7-carbaguanine. 6-Carboxy-5,6,7,8-tetrahydropterin <=> 7-Carboxy-7-carbaguanine + Ammonia (R10002, EC 4.3.99.3). Catalysed by 7-carboxy-7-deazaguanine synthase: HPSH112_04845.
7) 7-Carboxy-7-carbaguanine <=> 7-Cyano-7-carbaguanine. 2 ATP + Ammonia + 7-Carboxy-7-carbaguanine <=> 2 AMP + 2 Diphosphate + 7-Cyano-7-carbaguanine (R09978, EC 6.3.4.20). Catalysed by 7-cyano-7-deazaguanine synthase: HPSH112_03820.
8) 7-Cyano-7-carbaguanine <=> 7-Aminomethyl-7-carbaguanine. 7-Aminomethyl-7-carbaguanine + 2 NADP+ <=> 7-Cyano-7-carbaguanine + 2 NADPH + 2 H+ (R07605, EC 1.7.1.13). Catalysed by 7-cyano-7-deazaguanine reductase: HPSH112_07140.

Shikimate pathway, phosphoenolpyruvate + erythrose-4P => chorismate (module M00022, complete in this genome):
1) Phosphoenolpyruvate + D-Erythrose 4-phosphate <=> 2-Dehydro-3-deoxy-D-arabino-heptonate 7-phosphate. Phosphoenolpyruvate + D-Erythrose 4-phosphate + H2O <=> 2-Dehydro-3-deoxy-D-arabino-heptonate 7-phosphate + Orthophosphate (R01826, EC 2.5.1.54). Catalysed by 3-deoxy-7-phosphoheptulonate synthase: HPSH112_00645.
2) 2-Dehydro-3-deoxy-D-arabino-heptonate 7-phosphate <=> 3-Dehydroquinate. 2-Dehydro-3-deoxy-D-arabino-heptonate 7-phosphate <=> 3-Dehydroquinate + Orthophosphate (R03083, EC 4.2.3.4). Catalysed by 3-dehydroquinate synthase: aroB (HPSH112_01715).
3) 3-Dehydroquinate <=> 3-Dehydroshikimate. 3-Dehydroquinate <=> 3-Dehydroshikimate + H2O (R03084, EC 4.2.1.10). Catalysed by 3-dehydroquinate dehydratase II: HPSH112_02320.
4) 3-Dehydroshikimate <=> Shikimate. Shikimate + NADP+ <=> 3-Dehydroshikimate + NADPH + H+ (R02413, EC 1.1.1.25). Catalysed by shikimate dehydrogenase: aroE (HPSH112_06235).
5) Shikimate <=> Shikimate 3-phosphate. ATP + Shikimate <=> ADP + Shikimate 3-phosphate (R02412, EC 2.7.1.71). Catalysed by shikimate kinase: aroK (HPSH112_00770).
6) Shikimate 3-phosphate <=> 5-O-(1-Carboxyvinyl)-3-phosphoshikimate. Phosphoenolpyruvate + Shikimate 3-phosphate <=> Orthophosphate + 5-O-(1-Carboxyvinyl)-3-phosphoshikimate (R03460, EC 2.5.1.19). Catalysed by 3-phosphoshikimate 1-carboxyvinyltransferase: HPSH112_05210.
7) 5-O-(1-Carboxyvinyl)-3-phosphoshikimate <=> Chorismate. 5-O-(1-Carboxyvinyl)-3-phosphoshikimate <=> Chorismate + Orthophosphate (R01714, EC 4.2.3.5). Catalysed by chorismate synthase: HPSH112_03695.

Citrate cycle, first carbon oxidation, oxaloacetate => 2-oxoglutarate (module M00010, complete in this genome):
1) Oxaloacetate + Acetyl-CoA <=> Citrate. Citrate + CoA <=> Acetyl-CoA + H2O + Oxaloacetate (R00351, EC 2.3.3.1). Catalysed by citrate synthase: gltA (HPSH112_00125).
2) Citrate <=> Isocitrate. Citrate <=> cis-Aconitate + H2O (R01325, EC 4.2.1.3). Catalysed by aconitate hydratase 2 / 2-methylisocitrate dehydratase: HPSH112_03100. Then: Isocitrate <=> cis-Aconitate + H2O (R01900, EC 4.2.1.3). Catalysed by aconitate hydratase 2 / 2-methylisocitrate dehydratase: HPSH112_03100. Alternatively: Citrate <=> Isocitrate (R01324, EC 4.2.1.3). Catalysed by aconitate hydratase 2 / 2-methylisocitrate dehydratase: HPSH112_03100.
3) Isocitrate <=> 2-Oxoglutarate. Isocitrate + NADP+ <=> Oxalosuccinate + NADPH + H+ (R01899, EC 1.1.1.42). Catalysed by isocitrate dehydrogenase: HPSH112_00130. Then: Oxalosuccinate <=> 2-Oxoglutarate + CO2 (R00268, EC 1.1.1.42). Catalysed by isocitrate dehydrogenase: HPSH112_00130. Alternatively: Isocitrate + NADP+ <=> 2-Oxoglutarate + CO2 + NADPH + H+ (R00267, EC 1.1.1.42). Catalysed by isocitrate dehydrogenase: HPSH112_00130.

UDP-MurNAc biosynthesis, Fru-6P => UDP-MurNAc (module M00995, complete in this genome):
1) D-Fructose 6-phosphate <=> D-Glucosamine 6-phosphate. L-Glutamine + D-Fructose 6-phosphate <=> L-Glutamate + D-Glucosamine 6-phosphate (R00768, EC 2.6.1.16). Catalysed by glutamine---fructose-6-phosphate transaminase (isomerizing): HPSH112_07730.
2) D-Glucosamine 6-phosphate <=> alpha-D-Glucosamine 1-phosphate. alpha-D-Glucosamine 1-phosphate <=> D-Glucosamine 6-phosphate (R02060, EC 5.4.2.10). Catalysed by phosphoglucosamine mutase: glmM (HPSH112_00365).
3) alpha-D-Glucosamine 1-phosphate <=> N-Acetyl-alpha-D-glucosamine 1-phosphate. Acetyl-CoA + alpha-D-Glucosamine 1-phosphate <=> CoA + N-Acetyl-alpha-D-glucosamine 1-phosphate (R05332, EC 2.3.1.157). Catalysed by bifunctional UDP-N-acetylglucosamine pyrophosphorylase / glucosamine-1-phosphate N-acetyltransferase: glmU (HPSH112_03600).
4) N-Acetyl-alpha-D-glucosamine 1-phosphate <=> UDP-N-acetyl-alpha-D-glucosamine. UTP + N-Acetyl-alpha-D-glucosamine 1-phosphate <=> Diphosphate + UDP-N-acetyl-alpha-D-glucosamine (R00416, EC 2.7.7.23). Catalysed by bifunctional UDP-N-acetylglucosamine pyrophosphorylase / glucosamine-1-phosphate N-acetyltransferase: glmU.
5) UDP-N-acetyl-alpha-D-glucosamine <=> UDP-N-acetyl-3-(1-carboxyvinyl)-D-glucosamine. Phosphoenolpyruvate + UDP-N-acetyl-alpha-D-glucosamine <=> UDP-N-acetyl-3-(1-carboxyvinyl)-D-glucosamine + Orthophosphate (R00660, EC 2.5.1.7). Catalysed by UDP-N-acetylglucosamine 1-carboxyvinyltransferase: HPSH112_03775.
6) UDP-N-acetyl-3-(1-carboxyvinyl)-D-glucosamine <=> UDP-N-acetylmuramate. UDP-N-acetylmuramate + NAD+ <=> UDP-N-acetyl-3-(1-carboxyvinyl)-D-glucosamine + NADH + H+ (R03191, EC 1.3.1.98). Catalysed by UDP-N-acetylmuramate dehydrogenase: murB (HPSH112_07170). Alternatively: UDP-N-acetylmuramate + NADP+ <=> UDP-N-acetyl-3-(1-carboxyvinyl)-D-glucosamine + NADPH + H+ (R03192, EC 1.3.1.98). Catalysed by UDP-N-acetylmuramate dehydrogenase: murB.

Tryptophan biosynthesis, chorismate => tryptophan (module M00023, complete in this genome):
1) Chorismate <=> Anthranilate. Chorismate + Ammonia <=> Anthranilate + Pyruvate + H2O (R00985, EC 4.1.3.27). Catalysed by anthranilate synthase component I: HPSH112_06430; anthranilate synthase component II: HPSH112_06425. Alternatively: Chorismate + L-Glutamine <=> Anthranilate + Pyruvate + L-Glutamate (R00986, EC 4.1.3.27). Catalysed by anthranilate synthase component I: HPSH112_06430; anthranilate synthase component II: HPSH112_06425.
2) Anthranilate <=> N-(5-Phospho-D-ribosyl)anthranilate. N-(5-Phospho-D-ribosyl)anthranilate + Diphosphate <=> Anthranilate + 5-Phospho-alpha-D-ribose 1-diphosphate (R01073, EC 2.4.2.18). Catalysed by anthranilate phosphoribosyltransferase: trpD (HPSH112_06420).
3) N-(5-Phospho-D-ribosyl)anthranilate <=> 1-(2-Carboxyphenylamino)-1-deoxy-D-ribulose 5-phosphate (R03509, EC 5.3.1.24). Catalysed by indole-3-glycerol phosphate synthase / phosphoribosylanthranilate isomerase: HPSH112_06415.
4) 1-(2-Carboxyphenylamino)-1-deoxy-D-ribulose 5-phosphate <=> Indoleglycerol phosphate. 1-(2-Carboxyphenylamino)-1-deoxy-D-ribulose 5-phosphate <=> Indoleglycerol phosphate + CO2 + H2O (R03508, EC 4.1.1.48). Catalysed by indole-3-glycerol phosphate synthase: HPSH112_01680; indole-3-glycerol phosphate synthase / phosphoribosylanthranilate isomerase: HPSH112_06415.
5) Indoleglycerol phosphate <=> L-Tryptophan. L-Serine + Indoleglycerol phosphate <=> L-Tryptophan + D-Glyceraldehyde 3-phosphate + H2O (R02722, EC 4.2.1.20). Catalysed by tryptophan synthase alpha chain: trpA (HPSH112_06405); tryptophan synthase beta chain: HPSH112_06410.

Threonine biosynthesis, aspartate => homoserine => threonine (module M00018, complete in this genome):
1) L-Aspartate <=> 4-Phospho-L-aspartate. ATP + L-Aspartate <=> ADP + 4-Phospho-L-aspartate (R00480, EC 2.7.2.4). Catalysed by aspartate kinase: HPSH112_06120.
2) 4-Phospho-L-aspartate <=> L-Aspartate 4-semialdehyde. L-Aspartate 4-semialdehyde + Orthophosphate + NADP+ <=> 4-Phospho-L-aspartate + NADPH + H+ (R02291, EC 1.2.1.11). Catalysed by aspartate-semialdehyde dehydrogenase: HPSH112_05925.
3) L-Aspartate 4-semialdehyde <=> L-Homoserine. L-Homoserine + NAD+ <=> L-Aspartate 4-semialdehyde + NADH + H+ (R01773, EC 1.1.1.3). Catalysed by homoserine dehydrogenase: HPSH112_02875. Alternatively: L-Homoserine + NADP+ <=> L-Aspartate 4-semialdehyde + NADPH + H+ (R01775, EC 1.1.1.3). Catalysed by homoserine dehydrogenase: HPSH112_02875.
4) L-Homoserine <=> O-Phospho-L-homoserine. ATP + L-Homoserine <=> ADP + O-Phospho-L-homoserine (R01771, EC 2.7.1.39). Catalysed by homoserine kinase: HPSH112_02260.
5) O-Phospho-L-homoserine <=> L-Threonine. O-Phospho-L-homoserine + H2O <=> L-Threonine + Orthophosphate (R01466, EC 4.2.3.1). Catalysed by threonine synthase: HPSH112_00470.

Pyrimidine deoxyribonucleotide biosynthesis, UDP => dTTP (module M00938, complete in this genome):
1) UDP <=> dUDP. Reaction R02018 (HPSH112_03615, nrdF), as in step 7 of module M00053.
2) dUDP <=> dUTP. Reaction R02331 (ndk), as in step 8 of module M00053.
3) dUTP <=> dUMP. dUTP + H2O <=> dUMP + Diphosphate (R02100, EC 3.6.1.23). Catalysed by dUTP diphosphatase: dut (HPSH112_02680).
4) dUMP <=> dTMP. 5,10-Methylenetetrahydrofolate + dUMP + NADPH + H+ <=> Tetrahydrofolate + dTMP + NADP+ (R06613, EC 2.1.1.148). Catalysed by thymidylate synthase (FAD): thyX (HPSH112_07735).
5) dTMP <=> dTDP. ATP + dTMP <=> ADP + dTDP (R02094, EC 2.7.4.9). Catalysed by dTMP kinase: tmk (HPSH112_07465).
6) dTDP <=> dTTP. ATP + dTDP <=> ADP + dTTP (R02093, EC 2.7.4.6). Catalysed by nucleoside-diphosphate kinase: ndk.

CMP-Pse5Ac7Ac biosynthesis, UDP-GlcNAc => CMP-Pse5Ac7Ac (module M01007, complete in this genome):
1) UDP-N-acetyl-alpha-D-glucosamine <=> UDP-2-acetamido-2,6-dideoxy-beta-L-arabino-hexos-4-ulose. UDP-N-acetyl-alpha-D-glucosamine <=> UDP-2-acetamido-2,6-dideoxy-beta-L-arabino-hexos-4-ulose + H2O (R09697, EC 4.2.1.115). Catalysed by UDP-N-acetylglucosamine 4,6-dehydratase: HPSH112_02785.
2) UDP-2-acetamido-2,6-dideoxy-beta-L-arabino-hexos-4-ulose <=> UDP-4-amino-4,6-dideoxy-N-acetyl-beta-L-altrosamine. UDP-4-amino-4,6-dideoxy-N-acetyl-beta-L-altrosamine + 2-Oxoglutarate <=> UDP-2-acetamido-2,6-dideoxy-beta-L-arabino-hexos-4-ulose + L-Glutamate (R09825, EC 2.6.1.92). Catalysed by UDP-4-amino-4,6-dideoxy-L-N-acetyl-beta-L-altrosamine transaminase: HPSH112_05385.
3) UDP-4-amino-4,6-dideoxy-N-acetyl-beta-L-altrosamine <=> UDP-2,4-bis(acetamido)-2,4,6-trideoxy-beta-L-altropyranose. UDP-4-amino-4,6-dideoxy-N-acetyl-beta-L-altrosamine + Acetyl-CoA <=> UDP-2,4-bis(acetamido)-2,4,6-trideoxy-beta-L-altropyranose + CoA (R09842, EC 2.3.1.202). Catalysed by UDP-4-amino-4,6-dideoxy-N-acetyl-beta-L-altrosamine N-acetyltransferase: HPSH112_01935.
4) UDP-2,4-bis(acetamido)-2,4,6-trideoxy-beta-L-altropyranose <=> 2,4-Bis(acetamido)-2,4,6-trideoxy-beta-L-altropyranose. UDP-2,4-bis(acetamido)-2,4,6-trideoxy-beta-L-altropyranose + H2O <=> 2,4-Bis(acetamido)-2,4,6-trideoxy-beta-L-altropyranose + UDP (R09834, EC 3.6.1.57). Catalysed by UDP-2,4-diacetamido-2,4,6-trideoxy-beta-L-altropyranose hydrolase: HPSH112_01930.
5) 2,4-Bis(acetamido)-2,4,6-trideoxy-beta-L-altropyranose <=> Pseudaminic acid. 2,4-Bis(acetamido)-2,4,6-trideoxy-beta-L-altropyranose + Phosphoenolpyruvate + H2O <=> Pseudaminic acid + Orthophosphate (R09841, EC 2.5.1.97). Catalysed by pseudaminic acid synthase: HPSH112_00870.
6) Pseudaminic acid <=> CMP-pseudaminic acid. Pseudaminic acid + CTP <=> CMP-pseudaminic acid + Diphosphate (R09843, EC 2.7.7.81). Catalysed by pseudaminic acid cytidylyltransferase: HPSH112_01925.

Guanine ribonucleotide biosynthesis, IMP => GDP,GTP (module M00050, complete in this genome):
1) IMP <=> Xanthosine 5'-phosphate. IMP + NAD+ + H2O <=> Xanthosine 5'-phosphate + NADH + H+ (R01130, EC 1.1.1.205). Catalysed by IMP dehydrogenase: HPSH112_02840.
2) Xanthosine 5'-phosphate <=> GMP. ATP + Xanthosine 5'-phosphate + Ammonia <=> AMP + Diphosphate + GMP (R01230, EC 6.3.5.2). Catalysed by GMP synthase (glutamine-hydrolysing): guaA (HPSH112_05170). Alternatively: ATP + Xanthosine 5'-phosphate + L-Glutamine + H2O <=> AMP + Diphosphate + GMP + L-Glutamate (R01231, EC 6.3.5.2). Catalysed by GMP synthase (glutamine-hydrolysing): guaA.
3) GMP <=> GDP. ATP + GMP <=> ADP + GDP (R00332, EC 2.7.4.8). Catalysed by guanylate kinase: gmk (HPSH112_01895).
4) GDP <=> GTP. ATP + GDP <=> ADP + GTP (R00330, EC 2.7.4.6). Catalysed by nucleoside-diphosphate kinase: ndk.

Pyrimidine ribonucleotide biosynthesis, UMP => UDP/UTP,CDP/CTP (module M00052, complete in this genome):
1) UMP <=> UDP. ATP + UMP <=> ADP + UDP (R00158, EC 2.7.4.22). Catalysed by uridylate kinase: pyrH (HPSH112_03110).
2) UDP <=> UTP. ATP + UDP <=> ADP + UTP (R00156, EC 2.7.4.6). Catalysed by nucleoside-diphosphate kinase: ndk.
3) UTP <=> CTP. ATP + UTP + Ammonia <=> ADP + Orthophosphate + CTP (R00571, EC 6.3.4.2). Catalysed by CTP synthase: pyrG (HPSH112_02000). Alternatively: ATP + UTP + L-Glutamine + H2O <=> ADP + Orthophosphate + CTP + L-Glutamate (R00573, EC 6.3.4.2). Catalysed by CTP synthase: pyrG.
4) CTP <=> CDP. ATP + CDP <=> ADP + CTP (R00570, EC 2.7.4.6). Catalysed by nucleoside-diphosphate kinase: ndk.

ADP-LDmanHep biosynthesis, sedoheptulose-7P => ADP-LDmanHep (module M00064, complete in this genome):
1) Sedoheptulose 7-phosphate <=> D-glycero-beta-D-manno-Heptose 7-phosphate (R05645, EC 5.3.1.28). Catalysed by D-sedoheptulose 7-phosphate isomerase: HPSH112_02720.
2) D-glycero-beta-D-manno-Heptose 7-phosphate <=> D-glycero-beta-D-manno-Heptose 1,7-bisphosphate. ATP + D-glycero-beta-D-manno-Heptose 7-phosphate <=> ADP + D-glycero-beta-D-manno-Heptose 1,7-bisphosphate (R05646, EC 2.7.1.167). Catalysed by D-beta-D-heptose 7-phosphate kinase / D-beta-D-heptose 1-phosphate adenosyltransferase: HPSH112_02715.
3) D-glycero-beta-D-manno-Heptose 1,7-bisphosphate <=> D-glycero-beta-D-manno-Heptose 1-phosphate. D-glycero-beta-D-manno-Heptose 1,7-bisphosphate + H2O <=> D-glycero-beta-D-manno-Heptose 1-phosphate + Orthophosphate (R05647, EC 3.1.3.82). Catalysed by D-glycero-D-manno-heptose 1,7-bisphosphate phosphatase: HPSH112_02705.
4) D-glycero-beta-D-manno-Heptose 1-phosphate <=> ADP-D-glycero-beta-D-manno-heptose. ATP + D-glycero-beta-D-manno-Heptose 1-phosphate <=> Diphosphate + ADP-D-glycero-beta-D-manno-heptose (R05644, EC 2.7.7.70). Catalysed by D-beta-D-heptose 7-phosphate kinase / D-beta-D-heptose 1-phosphate adenosyltransferase: HPSH112_02715.
5) ADP-D-glycero-beta-D-manno-heptose <=> ADP-L-glycero-beta-D-manno-heptose (R05176, EC 5.1.3.20). Catalysed by ADP-L-glycero-D-manno-heptose 6-epimerase: HPSH112_02710.

Pentose phosphate pathway, non-oxidative phase, fructose-6P => ribose-5P (module M00007, complete in this genome):
1) D-Fructose 6-phosphate + D-Glyceraldehyde 3-phosphate <=> D-Erythrose 4-phosphate + D-Xylulose 5-phosphate (R01067, EC 2.2.1.1). Catalysed by transketolase: HPSH112_02070.
2) D-Erythrose 4-phosphate + D-Fructose 6-phosphate <=> Sedoheptulose 7-phosphate + D-Glyceraldehyde 3-phosphate. Sedoheptulose 7-phosphate + D-Glyceraldehyde 3-phosphate <=> D-Erythrose 4-phosphate + D-Fructose 6-phosphate (R08575, EC 2.2.1.2). Catalysed by transaldolase: HPSH112_07570.
3) Sedoheptulose 7-phosphate + D-Glyceraldehyde 3-phosphate <=> D-Ribose 5-phosphate + D-Xylulose 5-phosphate (R01641, EC 2.2.1.1). Catalysed by transketolase: HPSH112_02070.
4) D-Xylulose 5-phosphate <=> D-Ribulose 5-phosphate. D-Ribulose 5-phosphate <=> D-Xylulose 5-phosphate (R01529, EC 5.1.3.1). Catalysed by ribulose-phosphate 3-epimerase: HPSH112_07855.
5) D-Ribulose 5-phosphate <=> D-Ribose 5-phosphate. D-Ribose 5-phosphate <=> D-Ribulose 5-phosphate (R01056, EC 5.3.1.6). Catalysed by ribose 5-phosphate isomerase B: HPSH112_04160.

Coenzyme A biosynthesis, pantothenate => CoA (module M00120, complete in this genome):
1) Pantothenate <=> D-4'-Phosphopantothenate. ATP + Pantothenate <=> ADP + D-4'-Phosphopantothenate (R03018, EC 2.7.1.33). Catalysed by type III pantothenate kinase: HPSH112_02695.
2) D-4'-Phosphopantothenate <=> (R)-4'-Phosphopantothenoyl-L-cysteine. CTP + D-4'-Phosphopantothenate + L-Cysteine <=> CMP + Diphosphate + (R)-4'-Phosphopantothenoyl-L-cysteine (R04231, EC 6.3.2.5). Catalysed by phosphopantothenoylcysteine decarboxylase / phosphopantothenate---cysteine ligase: HPSH112_02780.
3) (R)-4'-Phosphopantothenoyl-L-cysteine <=> Pantetheine 4'-phosphate. (R)-4'-Phosphopantothenoyl-L-cysteine <=> Pantetheine 4'-phosphate + CO2 (R03269, EC 4.1.1.36). Catalysed by phosphopantothenoylcysteine decarboxylase / phosphopantothenate---cysteine ligase: HPSH112_02780.
4) Pantetheine 4'-phosphate <=> Dephospho-CoA. ATP + Pantetheine 4'-phosphate <=> Diphosphate + Dephospho-CoA (R03035, EC 2.7.7.3). Catalysed by pantetheine-phosphate adenylyltransferase: coaD (HPSH112_07470).
5) Dephospho-CoA <=> CoA. ATP + Dephospho-CoA <=> ADP + CoA (R00130, EC 2.7.1.24). Catalysed by dephospho-CoA kinase: coaE (HPSH112_02830).

Biotin biosynthesis, pimeloyl-ACP/CoA => biotin (module M00123, complete in this genome):
1) Pimeloyl-[acyl-carrier protein] <=> 8-Amino-7-oxononanoate. Pimeloyl-[acyl-carrier protein] + L-Alanine <=> 8-Amino-7-oxononanoate + Acyl-carrier protein + CO2 (R10124, EC 2.3.1.47). Catalysed by 8-amino-7-oxononanoate synthase: HPSH112_04030.
2) New starting compound: Pimeloyl-CoA <=> 8-Amino-7-oxononanoate. Pimeloyl-CoA + L-Alanine <=> 8-Amino-7-oxononanoate + CoA + CO2 (R03210, EC 2.3.1.47). Catalysed by 8-amino-7-oxononanoate synthase: HPSH112_04030.
3) 8-Amino-7-oxononanoate <=> 7,8-Diaminononanoate. S-Adenosyl-L-methionine + 8-Amino-7-oxononanoate <=> S-Adenosyl-4-methylthio-2-oxobutanoate + 7,8-Diaminononanoate (R03231, EC 2.6.1.62). Catalysed by adenosylmethionine---8-amino-7-oxononanoate aminotransferase: HPSH112_05065.
4) 7,8-Diaminononanoate <=> Dethiobiotin. ATP + 7,8-Diaminononanoate + CO2 <=> ADP + Orthophosphate + Dethiobiotin (R03182, EC 6.3.3.3). Catalysed by dethiobiotin synthetase: HPSH112_00140.
5) Dethiobiotin <=> Biotin. Dethiobiotin + Sulfur donor + 2 S-Adenosyl-L-methionine + 2 e- + 2 H+ <=> Biotin + 2 L-Methionine + 2 5'-Deoxyadenosine (R01078, EC 2.8.1.6). Catalysed by biotin synthase: HPSH112_06940.

KDO2-lipid A modification pathway (module M00867, complete in this genome):
1) H. pylori KDO2-lipid A <=> 1-Dephospho-KDO2-lipid A. H. pylori KDO2-lipid A + H2O <=> 1-Dephospho-KDO2-lipid A + Orthophosphate (R12201, EC 3.1.3.-). Catalysed by lipid A 1-phosphatase: HPSH112_00100.
2) 1-Dephospho-KDO2-lipid A <=> 1-PEtN-KDO2-lipid A. Phosphatidylethanolamine + 1-Dephospho-KDO2-lipid A <=> Diacylglycerol + 1-PEtN-KDO2-lipid A (R12202, EC 2.7.8.43). Catalysed by lipid A ethanolaminephosphotransferase: HPSH112_00105.
3) 1-PEtN-KDO2-lipid A <=> 1-PEtN-KDO-lipid A. 1-PEtN-KDO2-lipid A + H2O <=> 1-PEtN-KDO-lipid A + 3-Deoxy-D-manno-octulosonate (R12219, EC 3.2.1.144). Catalysed by 3-deoxy-D-manno-octulosonic acid-hydrolase: HPSH112_04135; 3-deoxy-D-manno-octulosonic acid-hydrolase: HPSH112_04130.
4) 1-PEtN-KDO-lipid A <=> 4'-Dephosphorylated 1-PEtN-KDO-lipid A. 1-PEtN-KDO-lipid A + H2O <=> 4'-Dephosphorylated 1-PEtN-KDO-lipid A + Orthophosphate (R12203, EC 3.1.3.-). Catalysed by lipid A 4'-phosphatase: HPSH112_08130.
5) 4'-Dephosphorylated 1-PEtN-KDO-lipid A <=> H. pylori KDO-lipid A. 4'-Dephosphorylated 1-PEtN-KDO-lipid A + H2O <=> H. pylori KDO-lipid A + (R)-3-(Tetradecanoyloxy)hexadecanoic acid (R12204, EC 3.1.1.-). Catalysed by lipid A 3-O-deacylase: HPSH112_03545.

Molybdenum cofactor biosynthesis, GTP => molybdenum cofactor (module M00880, complete in this genome):
1) GTP <=> (8S)-3',8-Cyclo-7,8-dihydroguanosine 5'-triphosphate. GTP + S-Adenosyl-L-methionine + Reduced acceptor <=> (8S)-3',8-Cyclo-7,8-dihydroguanosine 5'-triphosphate + 5'-Deoxyadenosine + L-Methionine + Acceptor (R09394, EC 4.1.99.22). Catalysed by GTP 3',8-cyclase: moaA (HPSH112_03155).
2) (8S)-3',8-Cyclo-7,8-dihydroguanosine 5'-triphosphate <=> Precursor Z. (8S)-3',8-Cyclo-7,8-dihydroguanosine 5'-triphosphate + H2O <=> Precursor Z + Diphosphate (R11372, EC 4.6.1.17). Catalysed by cyclic pyranopterin monophosphate synthase: moaC (HPSH112_03015).
3) Precursor Z <=> Molybdopterin. Precursor Z + 2 Thiocarboxy-[sulfur-carrier protein] <=> Molybdopterin + 2 Sulfur-carrier protein (R09395, EC 2.8.1.12). Catalysed by molybdopterin synthase catalytic subunit: HPSH112_03005.
4) Molybdopterin <=> Adenylated molybdopterin. ATP + Molybdopterin <=> Diphosphate + Adenylated molybdopterin (R09726, EC 2.7.7.75). Catalysed by molybdopterin adenylyltransferase: mogA (HPSH112_03010).
